SRR9220508.asm1 (Gibbons-Lab/2021_microbiome_course_data): PHAs Metabolism
Organism: an organism or community that the file does not name
73 reactions and 3 genes.
The model file names no subsystems; reactions are grouped by the subsystem or pathway that their identifiers have in BiGG, VMH, KEGG or MetaCyc, so a group may be only a fragment of its pathway.

- (R)-3-Hydroxyoctanoyl-[acyl-carrier protein] + Coenzyme A <=> Acyl carrier protein + (R)-Hydroxyoctanoyl-CoA in the cytosol. 3 Hydroxyacyl ACPCoA Transacylase, no gene assigned.
- (R)-Hydroxyoctanoyl-CoA + H2O => 3 hydroxyoctanoic acid + Coenzyme A + H+ in the cytosol. R hydroxy acyl CoA thioesterase  C80, encoded by k141_167_42.
- 3 hydroxyoctanoic acid + ATP + Coenzyme A => (R)-Hydroxyoctanoyl-CoA + AMP + Diphosphate in the cytosol. R 3 Hydroxyacid Acyl CoA Synthetase  C80, encoded by k141_65_174.
- 3-Oxooctanoyl-CoA + H+ + Nicotinamide adenine dinucleotide phosphate - reduced <=> (R)-Hydroxyoctanoyl-CoA + Nicotinamide adenine dinucleotide phosphate in the cytosol. 3R  3 Hydroxyacyl CoANADP oxidoreductase (EC 1.1.1.36), encoded by k141_90_67.
- ATP + (R)-3-Hydroxybutanoate + Coenzyme A => (R)-3-Hydroxybutyryl-CoA + AMP + Diphosphate in the cytosol. R 3 Hydroxyacid Acyl CoA Synthetase  C40, encoded by k141_65_174.
- 3 Hydroxy 4 acetylthiobutanyl CoA + H2O => 3 Hydroxy 4 acetylthiobutanoic acid + Coenzyme A + H+ in the cytosol. 3 Hydroxy 4 Acetylthiobutanoyl CoA Hydrolase, encoded by k141_167_42.
- 3-Oxodecanoyl-CoA + H+ + Nicotinamide adenine dinucleotide phosphate - reduced <=> (R)-Hydroxydecanoyl-CoA + Nicotinamide adenine dinucleotide phosphate in the cytosol. 3R  3 Hydroxyacyl CoANADP oxidoreductase (EC 1.1.1.36), encoded by k141_90_67.
- (R)-Hydroxydecanoyl-CoA + H2O => 3 hydroxydecanoic acid + Coenzyme A + H+ in the cytosol. R hydroxy acyl CoA thioesterase  C100, encoded by k141_167_42.
- 3 hydroxydecanoic acid + ATP + Coenzyme A => (R)-Hydroxydecanoyl-CoA + AMP + Diphosphate in the cytosol. R 3 Hydroxyacid Acyl CoA Synthetase  C100, encoded by k141_65_174.
- 3 oxo 4Z decenoyl CoA + H+ + Nicotinamide adenine dinucleotide phosphate - reduced <=> 3 Hydroxy 4Z decenoyl CoA + Nicotinamide adenine dinucleotide phosphate in the cytosol. 3R  3 Hydroxyacyl CoANADP oxidoreductase, encoded by k141_90_67.
- 3 Hydroxy 4Z decenoyl CoA <=> 2 trans 4 cis decadienoyl CoA + H2O in the cytosol. 3 hydroxyacyl Coa dehydratase   R  3 hydroxy  4Z  decenyl CoA, no gene assigned.
- 3 Hydroxy 4Z decenoyl CoA + H2O => 3 Hydroxy 4Z decenic acid + Coenzyme A + H+ in the cytosol. R hydroxy phenyl acyl CoA thioesterase  C101, encoded by k141_167_42.
- 3 Hydroxy 4Z decenic acid + ATP + Coenzyme A => 3 Hydroxy 4Z decenoyl CoA + AMP + Diphosphate in the cytosol. R 3 Hydroxyacid Acyl CoA Synthetase  C101, encoded by k141_65_174.
- 3-Oxododecanoyl-CoA + H+ + Nicotinamide adenine dinucleotide phosphate - reduced <=> (R)-3-Hydroxydodecanoyl-CoA + Nicotinamide adenine dinucleotide phosphate in the cytosol. R  Hydroxyacyl CoANADP oxidoreductase, encoded by k141_90_67.
- (R)-3-Hydroxydodecanoyl-CoA + H2O => 3 Hydroxydodecanoic acid + Coenzyme A + H+ in the cytosol. R hydroxy acyl CoA thioesterase  C120, encoded by k141_167_42.
- 3 Hydroxydodecanoic acid + ATP + Coenzyme A => (R)-3-Hydroxydodecanoyl-CoA + AMP + Diphosphate in the cytosol. R 3 Hydroxyacid Acyl CoA Synthetase  C120, encoded by k141_65_174.
- 3 oxo 5Z dodedecenyl CoA + H+ + Nicotinamide adenine dinucleotide phosphate - reduced <=> (R)-Hydroxydodecanoyl-5-en-CoA + Nicotinamide adenine dinucleotide phosphate in the cytosol. R  Hydroxyacyl CoANADP oxidoreductase, encoded by k141_90_67.
- (R)-Hydroxydodecanoyl-5-en-CoA + H2O => 3 Hydroxydodecanoic 5 en acid + Coenzyme A + H+ in the cytosol. R hydroxy acyl CoA thioesterase  C121, encoded by k141_167_42.
- 3 Hydroxydodecanoic 5 en acid + ATP + Coenzyme A => (R)-Hydroxydodecanoyl-5-en-CoA + AMP + Diphosphate in the cytosol. R 3 Hydroxyacid Acyl CoA Synthetase  C121, encoded by k141_65_174.
- 3 oxo 6Z dodedecenyl CoA + H+ + Nicotinamide adenine dinucleotide phosphate - reduced <=> 3 hydroxy 6Z dodedecenyl CoA + Nicotinamide adenine dinucleotide phosphate in the cytosol. R  Hydroxyacyl CoANADP oxidoreductase, encoded by k141_90_67.
- 3 hydroxy 6Z dodedecenyl CoA + H2O => 3 Hydroxydodecanoic 6 en acid + Coenzyme A + H+ in the cytosol. R hydroxy acyl CoA thioesterase  C121d6, encoded by k141_167_42.
- 3 Hydroxydodecanoic 6 en acid + ATP + Coenzyme A => 3 hydroxy 6Z dodedecenyl CoA + AMP + Diphosphate in the cytosol. R 3 Hydroxyacid Acyl CoA Synthetase  C121d6, encoded by k141_65_174.
- 3-Oxotetradecanoyl-CoA + H+ + Nicotinamide adenine dinucleotide phosphate - reduced <=> (R)-3-hydroxytetradecanoyl-coa + Nicotinamide adenine dinucleotide phosphate in the cytosol. 3R  3 Hydroxyacyl CoANADP oxidoreductase (EC 1.1.1.36), encoded by k141_90_67.
- (R)-3-hydroxytetradecanoyl-coa + H2O => 3 Hydroxytetradecanoic acid + Coenzyme A + H+ in the cytosol. R hydroxy acyl CoA thioesterase  C140, encoded by k141_167_42.
- 3 Hydroxytetradecanoic acid + ATP + Coenzyme A => (R)-3-hydroxytetradecanoyl-coa + AMP + Diphosphate in the cytosol. R 3 Hydroxyacid Acyl CoA Synthetase  C140, encoded by k141_65_174.
- 3 oxo 5Z tetradecenyl CoA + H+ + Nicotinamide adenine dinucleotide phosphate - reduced <=> 3 hydroxy 5Z tetradecenyl CoA + Nicotinamide adenine dinucleotide phosphate in the cytosol. R  Hydroxyacyl CoANADP oxidoreductase, encoded by k141_90_67.
- 3 hydroxy 5Z tetradecenyl CoA + H2O => 3 hydroxy 5Z tetradecenic acid + Coenzyme A + H+ in the cytosol. R hydroxy acyl CoA thioesterase  C141, encoded by k141_167_42.
- 3 hydroxy 5Z tetradecenic acid + ATP + Coenzyme A => 3 hydroxy 5Z tetradecenyl CoA + AMP + Diphosphate in the cytosol. R 3 Hydroxyacid Acyl CoA Synthetase  C141, encoded by k141_65_174.
- 3 oxo 7Z tetradecenyl CoA + H+ + Nicotinamide adenine dinucleotide phosphate - reduced <=> (R)-3-hydroxy-cis-myristol-7-eoyl-CoA + Nicotinamide adenine dinucleotide phosphate in the cytosol. R  Hydroxyacyl CoANADP oxidoreductase, encoded by k141_90_67.
- (R)-3-hydroxy-cis-myristol-7-eoyl-CoA + H2O => 3 hydroxy cis myristol 7 en + Coenzyme A + H+ in the cytosol. R hydroxy acyl CoA thioesterase  C141, encoded by k141_167_42.
- 3 hydroxy cis myristol 7 en + ATP + Coenzyme A => (R)-3-hydroxy-cis-myristol-7-eoyl-CoA + AMP + Diphosphate in the cytosol. R 3 Hydroxyacid Acyl CoA Synthetase  C141, encoded by k141_65_174.
- 3 oxo 5Z 8Z tetradec dienyl CoA + H+ + Nicotinamide adenine dinucleotide phosphate - reduced <=> 3 hydroxy 5Z 8Z tetradecedienyl CoA + Nicotinamide adenine dinucleotide phosphate in the cytosol. R  Hydroxyacyl CoANADP oxidoreductase, encoded by k141_90_67.
- 3 hydroxy 5Z 8Z tetradecedienyl CoA + H2O => 3 hydroxy 5Z 8Z tetradecedienic acid + Coenzyme A + H+ in the cytosol. R hydroxy acyl CoA thioesterase  C142, encoded by k141_167_42.
- 3 hydroxy 5Z 8Z tetradecedienic acid + ATP + Coenzyme A => 3 hydroxy 5Z 8Z tetradecedienyl CoA + AMP + Diphosphate in the cytosol. R 3 Hydroxyacid Acyl CoA Synthetase  C142, encoded by k141_65_174.
- 3-Oxohexanoyl-CoA + H+ + Nicotinamide adenine dinucleotide phosphate - reduced <=> (R)-Hydroxyhexanoyl-CoA + Nicotinamide adenine dinucleotide phosphate in the cytosol. 3R  3 Hydroxyacyl CoANADP oxidoreductase (EC 1.1.1.36), encoded by k141_90_67.
- (R)-Hydroxyhexanoyl-CoA + H2O => 3 hydroxyhexanoic acid + Coenzyme A + H+ in the cytosol. R hydroxy acyl CoA thioesterase  C60, encoded by k141_167_42.
- 3 hydroxyhexanoic acid + ATP + Coenzyme A => (R)-Hydroxyhexanoyl-CoA + AMP + Diphosphate in the cytosol. R 3 Hydroxyacid Acyl CoA Synthetase  C60, encoded by k141_65_174.
- 3 oxoheptanoyl CoA + H+ + Nicotinamide adenine dinucleotide phosphate - reduced <=> 3 Hydroxyheptanoyl CoA + Nicotinamide adenine dinucleotide phosphate in the cytosol. 3R  3 Hydroxyacyl CoANADP oxidoreductase, encoded by k141_90_67.
- 3 Hydroxyheptanoyl CoA + H2O => 3 hydroxyheptanoic acid + Coenzyme A + H+ in the cytosol. R hydroxy acyl CoA thioesterase  C70, encoded by k141_167_42.
- 3 hydroxyheptanoic acid + ATP + Coenzyme A => 3 Hydroxyheptanoyl CoA + AMP + Diphosphate in the cytosol. R 3 Hydroxyacid Acyl CoA Synthetase  C70, encoded by k141_65_174.
- 3 Oxononanoyl CoA + H+ + Nicotinamide adenine dinucleotide phosphate - reduced <=> 3 Hydroxynonanoyl CoA + Nicotinamide adenine dinucleotide phosphate in the cytosol. 3R  3 Hydroxyacyl CoANADP oxidoreductase, encoded by k141_90_67.
- 3 Hydroxynonanoyl CoA + H2O => 3 hydroxynonanoic acid + Coenzyme A + H+ in the cytosol. R hydroxy acyl CoA thioesterase  C90, encoded by k141_167_42.
- 3 hydroxynonanoic acid + ATP + Coenzyme A => 3 Hydroxynonanoyl CoA + AMP + Diphosphate in the cytosol. R 3 Hydroxyacid Acyl CoA Synthetase  C90, encoded by k141_65_174.
- 3 Oxophenyldecanoyl CoA + H+ + Nicotinamide adenine dinucleotide phosphate - reduced <=> 3 Hydroxyphenyldecanoyl CoA + Nicotinamide adenine dinucleotide phosphate in the cytosol. R  Hydroxyacyl CoANADP oxidoreductase, encoded by k141_90_67.
- 3 Hydroxyphenyldecanoyl CoA + H2O => 3 Hydroxy 10 phenyldecanoic acid + Coenzyme A + H+ in the cytosol. R hydroxy phenyl acyl CoA thioesterase  Phenyl C100, encoded by k141_167_42.
- 3 Hydroxy 10 phenyldecanoic acid + ATP + Coenzyme A => 3 Hydroxyphenyldecanoyl CoA + AMP + Diphosphate in the cytosol. R 3 Hydroxyacid Acyl CoA Synthetase  Phenyl C100, encoded by k141_65_174.
- 3 Oxophenylbutanoyl CoA + H+ + Nicotinamide adenine dinucleotide phosphate - reduced <=> 3 Hydroxyphenylbutanoyl CoA + Nicotinamide adenine dinucleotide phosphate in the cytosol. R  Hydroxyacyl CoANADP oxidoreductase, encoded by k141_90_67.
- 3 Hydroxyphenylbutanoyl CoA + H2O => 3 Hydroxyphenylbutanoic acid + Coenzyme A + H+ in the cytosol. R hydroxy phenyl acyl CoA thioesterase  Phenyl C40, encoded by k141_167_42.
- 3 Hydroxyphenylbutanoic acid + ATP + Coenzyme A => 3 Hydroxyphenylbutanoyl CoA + AMP + Diphosphate in the cytosol. R 3 Hydroxyacid Acyl CoA Synthetase  Phenyl C40, encoded by k141_65_174.
- 3 Oxophenylpentanoyl CoA + H+ + Nicotinamide adenine dinucleotide phosphate - reduced <=> 3 Hydroxyphenylpentanoyl CoA + Nicotinamide adenine dinucleotide phosphate in the cytosol. R  Hydroxyacyl CoANADP oxidoreductase, encoded by k141_90_67.
- 3 Hydroxyphenylpentanoyl CoA + H2O => 3 Hydroxy 5 phenylpentanoic acic + Coenzyme A + H+ in the cytosol. R hydroxy phenyl acyl CoA thioesterase  Phenyl C50, encoded by k141_167_42.
- 3 Hydroxy 5 phenylpentanoic acic + ATP + Coenzyme A => 3 Hydroxyphenylpentanoyl CoA + AMP + Diphosphate in the cytosol. R 3 Hydroxyacid Acyl CoA Synthetase  Phenyl C50, encoded by k141_65_174.
- 3 Oxophenylhexanoyl CoA + H+ + Nicotinamide adenine dinucleotide phosphate - reduced <=> 3 Hydroxyphenylhexanoyl CoA + Nicotinamide adenine dinucleotide phosphate in the cytosol. R  Hydroxyacyl CoANADP oxidoreductase, encoded by k141_90_67.
- 3 Hydroxyphenylhexanoyl CoA + H2O => 3 Hydroxy 6 phenylhexanoic acid + Coenzyme A + H+ in the cytosol. R hydroxy phenyl acyl CoA thioesterase  Phenyl C60, encoded by k141_167_42.
- 3 Hydroxy 6 phenylhexanoic acid + ATP + Coenzyme A => 3 Hydroxyphenylhexanoyl CoA + AMP + Diphosphate in the cytosol. R 3 Hydroxyacid Acyl CoA Synthetase  Phenyl C60, encoded by k141_65_174.
- 3 Oxophenylheptanoyl CoA + H+ + Nicotinamide adenine dinucleotide phosphate - reduced <=> 3 Hydroxyphenylheptanoyl CoA + Nicotinamide adenine dinucleotide phosphate in the cytosol. R  Hydroxyacyl CoANADP oxidoreductase, encoded by k141_90_67.
- 3 Hydroxyphenylheptanoyl CoA + H2O => 3 Hydroxy 7 phenylheptanoic acid + Coenzyme A + H+ in the cytosol. R hydroxy phenyl acyl CoA thioesterase  Phenyl C70, encoded by k141_167_42.
- 3 Hydroxy 7 phenylheptanoic acid + ATP + Coenzyme A => 3 Hydroxyphenylheptanoyl CoA + AMP + Diphosphate in the cytosol. R 3 Hydroxyacid Acyl CoA Synthetase  Phenyl C70, encoded by k141_65_174.
- 3 Oxophenyloctanoyl CoA + H+ + Nicotinamide adenine dinucleotide phosphate - reduced <=> 3 Hydroxyphenyloctanoyl CoA + Nicotinamide adenine dinucleotide phosphate in the cytosol. R  Hydroxyacyl CoANADP oxidoreductase, encoded by k141_90_67.
- 3 Hydroxyphenyloctanoyl CoA + H2O => 3 Hydroxy 8 phenyloctanoic acid + Coenzyme A + H+ in the cytosol. R hydroxy phenyl acyl CoA thioesterase  Phenyl C80, encoded by k141_167_42.
- 3 Hydroxy 8 phenyloctanoic acid + ATP + Coenzyme A => 3 Hydroxyphenyloctanoyl CoA + AMP + Diphosphate in the cytosol. R 3 Hydroxyacid Acyl CoA Synthetase  Phenyl C80, encoded by k141_65_174.
- 3 Oxophenylnonanoyl CoA + H+ + Nicotinamide adenine dinucleotide phosphate - reduced <=> 3 Hydroxyphenylnonanoyl CoA + Nicotinamide adenine dinucleotide phosphate in the cytosol. R  Hydroxyacyl CoANADP oxidoreductase, encoded by k141_90_67.
- 3 Hydroxyphenylnonanoyl CoA + H2O => 3 Hydroxy 9 phenylnonanoic acid + Coenzyme A + H+ in the cytosol. R hydroxy phenyl acyl CoA thioesterase  Phenyl C90, encoded by k141_167_42.
- 3 Hydroxy 9 phenylnonanoic acid + ATP + Coenzyme A => 3 Hydroxyphenylnonanoyl CoA + AMP + Diphosphate in the cytosol. R 3 Hydroxyacid Acyl CoA Synthetase  Phenyl C90, encoded by k141_65_174.
- 3 Oxo 6 acetylthiohexanoyl CoA + H+ + Nicotinamide adenine dinucleotide phosphate - reduced <=> 3 Hydroxy 6 acetylthiohexanoyl CoA + Nicotinamide adenine dinucleotide phosphate in the cytosol. R  Hydroxyacyl CoANADP oxidoreductase, encoded by k141_90_67.
- 3 Hydroxy 6 acetylthiohexanoyl CoA + H2O => 3 Hydroxy 6acetylthiohexanoic acid + Coenzyme A + H+ in the cytosol. R hydroxy acetylthio acyl CoA thioesterase  Acetylthio C60, encoded by k141_167_42.
- 3 Hydroxy 6acetylthiohexanoic acid + ATP + Coenzyme A => 3 Hydroxy 6 acetylthiohexanoyl CoA + AMP + Diphosphate in the cytosol. R 3 Hydroxyacid Acyl CoA Synthetase  Acetylthio C60, encoded by k141_65_174.
- 3 Hydroxyhexadecanoic acid + ATP + Coenzyme A => 3 Hydroxyhexadecanoyl CoA + AMP + Diphosphate in the cytosol. R 3 Hydroxyacid Acyl CoA Synthetase  C160, encoded by k141_65_174.
- 3 Hydroxyhexadecanoyl CoA + H2O => 3 Hydroxyhexadecanoic acid + Coenzyme A + H+ in the cytosol. R hydroxy acyl CoA thioesterase  C160, encoded by k141_167_42.
- 3 Hydroxypentanoic acid + ATP + Coenzyme A => 3 Hydroxpypentoyl CoA + AMP + Diphosphate in the cytosol. R 3 Hydroxyacid Acyl CoA Synthetase  C50, encoded by k141_65_174.
- 3 Hydroxpypentoyl CoA + H2O => 3 Hydroxypentanoic acid + Coenzyme A + H+ in the cytosol. R hydroxy acyl CoA thioesterase  C50, encoded by k141_167_42.
- 3 Hydroxy 4 acetylthiobutanoic acid + ATP + Coenzyme A => 3 Hydroxy 4 acetylthiobutanyl CoA + AMP + Diphosphate in the cytosol. R 3 Hydroxyacid Acyl CoA Synthetase  Acetylthio C40, encoded by k141_65_174.
- 3 Hydroxy 4 acetylthiobutanyl CoA + H2O => 3 Hydroxy 4 acetylthiobutanoic acid + Coenzyme A + H+ in the cytosol. R hydroxy acetylthio acyl CoA thioesterase  Acetylthio C40, encoded by k141_167_42.

Genes: k141_65_174, k141_167_42, k141_90_67